Pathway: Peroxisome - Moraxella catarrhalis BBH18
KEGG pathway mct04146
Organism: Moraxella catarrhalis BBH18 (Prokaryotes > Bacteria > other Gammaproteobacteria > Moraxella)
Derived from the reference map by orthology, which does not show that the pathway is active here.
Class: Cellular Processes > Transport and catabolism

## Genes
  icd (MCR_0327): isocitrate dehydrogenase [K00031; EC 1.1.1.42]
  MCR_1388: putative acyl-CoA synthetase (long-chain-fatty-acid-CoA ligase) FadD/FadK [K01897; EC 6.2.1.3]
  MCR_1389: putative acyl-CoA synthetase (long-chain-fatty-acid-CoA ligase) FadD/FadK [K01897; EC 6.2.1.3]
  MCR_0878: NAD+ diphosphatase [K03426; EC 3.6.1.22]
  katA (MCR_1464): catalase [K03781; EC 1.11.1.6]
  sodA (MCR_0637): superoxide dismutase, Fe-Mn family [K04564; EC 1.15.1.1]
